One subsystem of NP_bin_1_pep (JianfengLiu1/Biohydrogen_GEMs_iMeta), a genome-scale metabolic model of an organism or community that the file does not name: 13 reactions and 10 genes.
The model file names no subsystems; reactions are grouped by the subsystem or pathway that their identifiers have in BiGG, VMH, KEGG or MetaCyc, so a group may be only a fragment of its pathway.

1. 3-deoxy-D-arabino-heptulosonate 7-phosphate synthetase, EC 2.5.1.54
   D-Erythrose 4-phosphate + H2O + Phosphoenolpyruvate -> 2-Dehydro-3-deoxy-D-arabino-heptonate 7-phosphate + Phosphate  (cytosol)
   Genes: NP_bin_1_GM000216

2. 3-dehydroquinate synthase, EC 4.2.3.4
   2-Dehydro-3-deoxy-D-arabino-heptonate 7-phosphate -> 3-Dehydroquinate + Phosphate  (cytosol)
   Genes: NP_bin_1_GM001499

3. 3-dehydroquinate dehydratase, irreversible, EC 4.2.1.10
   3-Dehydroquinate -> 3-Dehydroshikimate + H2O  (cytosol)
   Genes: NP_bin_1_GM000400

4. Shikimate dehydrogenase, EC 1.1.1.25, 1.1.1.282
   3-Dehydroshikimate + H+ + NADPH <-> NADP+ + Shikimate  (cytosol)

5. Shikimate kinase, EC 2.7.1.71
   ATP + Shikimate -> ADP + H+ + Shikimate 5-phosphate  (cytosol)
   Genes: NP_bin_1_GM001174

6. 3-phosphoshikimate 1-carboxyvinyltransferase, EC 2.5.1.19
   Phosphoenolpyruvate + Shikimate 5-phosphate <-> 5-O-(1-Carboxyvinyl)-3-phosphoshikimate + Phosphate  (cytosol)
   Genes: NP_bin_1_GM001500

7. Chorismate synthase, EC 4.2.3.5
   5-O-(1-Carboxyvinyl)-3-phosphoshikimate -> Chorismate + Phosphate  (cytosol)
   Genes: NP_bin_1_GM001503

8. Chorismate mutase, EC 5.4.99.5
   Chorismate -> Prephenate  (cytosol)
   Genes: NP_bin_1_GM000216 or NP_bin_1_GM001111

9. Prephenate dehydrogenase, EC 1.3.1.12
   NAD+ + Prephenate -> 3-(4-Hydroxyphenyl)pyruvate + CO2 + NADH  (cytosol)
   Genes: NP_bin_1_GM000217

10. Tyrosine transaminase, EC 2.6.1.1, 2.6.1.5, 2.6.1.57, 2.6.1.9
   2-Oxoglutarate + L-Tyrosine <-> 3-(4-Hydroxyphenyl)pyruvate + L-Glutamate  (cytosol)
   Genes: NP_bin_1_GM001278

11. Phenylalanine transaminase, EC 2.6.1.1, 2.6.1.5, 2.6.1.57, 2.6.1.9
   2-Oxoglutarate + L-Phenylalanine <-> L-Glutamate + Phenylpyruvate  (cytosol)
   Genes: NP_bin_1_GM001278

12. Prephenate dehydratase, EC 4.2.1.51, 4.2.1.91
   H+ + Prephenate -> CO2 + H2O + Phenylpyruvate  (cytosol)
   Genes: NP_bin_1_GM001111

13. Tryptophan synthase (indole), EC 4.2.1.122, 4.2.1.20
   Indole + L-Serine -> H2O + L-Tryptophan  (cytosol)
   Genes: NP_bin_1_GM001143

Genes: NP_bin_1_GM000216, NP_bin_1_GM001111, NP_bin_1_GM001503, NP_bin_1_GM001499, NP_bin_1_GM000400, NP_bin_1_GM001278, NP_bin_1_GM000217, NP_bin_1_GM001500, NP_bin_1_GM001174, NP_bin_1_GM001143

Subsystem: Tyrosine, Tryptophan, and Phenylalanine Metabolism